Citric Acid Cycle in Escherichia coli str. K-12 substr. MG1655
Subsystem of succinateanerobicNO3 (SBRG/MetPath), a genome-scale metabolic model of Escherichia coli str. K-12 substr. MG1655. It holds 14 reactions and 22 genes.

reaction | equation | compartment | EC | gene rule | PMID
Fumarate reductase | 2-Demethylmenaquinol 8 + Fumarate => 2-Demethylmenaquinone 8 + Succinate | cytosol | 1.3.99.1 | frdD and frdC and frdB and frdA | -
Succinyl-CoA synthetase (ADP-forming) | ATP + CoA + Succinate <=> ADP + Phosphate + Succinyl-CoA | cytosol | 6.2.1.5 | sucC and sucD | -
Fumarase | Fumarate + H2O <=> L-Malate | cytosol | 4.2.1.2 | fumA or fumB or fumC | -
Malate dehydrogenase | L-Malate + NAD+ <=> H+ + NADH + Oxaloacetate | cytosol | 1.1.1.299, 1.1.1.37 | mdh | -
Citrate synthase | Acetyl-CoA + H2O + Oxaloacetate => Citrate + CoA + H+ | cytosol | 2.3.3.1, 2.3.3.16, 2.3.3.3 | gltA | -
Aconitase (half-reaction A, Citrate hydro-lyase) | Citrate <=> Cis-Aconitate + H2O | cytosol | 4.2.1.3 | acnB or acnA | -
Aconitase (half-reaction B, Isocitrate hydro-lyase) | Cis-Aconitate + H2O <=> Isocitrate | cytosol | 4.2.1.3 | acnB or acnA | -
Isocitrate dehydrogenase (NADP) | Isocitrate + NADP+ <=> 2-Oxoglutarate + CO2 + NADPH | cytosol | 1.1.1.42 | icd | -
2-Oxogluterate dehydrogenase | 2-Oxoglutarate + CoA + NAD+ => CO2 + NADH + Succinyl-CoA | cytosol | 1.2.1.52, 1.2.4.2, 1.8.1.4 | lpd and sucA and sucB | -
Citrate lyase | Citrate => Acetate + Oxaloacetate | cytosol | 4.1.3.6 | (citF and citE and citD) and citX | -
Malate oxidase | L-Malate + O2 <=> Hydrogen peroxide + Oxaloacetate | cytosol | 1.1.5.4 | - | -
Malate dehydrogenase (ubiquinone 8 as acceptor) | L-Malate + Ubiquinone-8 => Oxaloacetate + Ubiquinol-8 | cytosol | - | mqo | -
Malate dehydrogenase (menaquinone 8 as acceptor) | L-Malate + Menaquinone 8 => Menaquinol 8 + Oxaloacetate | cytosol | - | mqo | -
Fumarate reductase | Fumarate + Menaquinol 8 => Menaquinone 8 + Succinate | cytosol | - | frdD and frdC and frdB and frdA | -